Pantothenate and CoA biosynthesis in Myxococcus stipitatus (strain DSM 14675 / JCM 12634 / Mx s8)
Subsystem of Path2Models BMID000000142476, a genome-scale metabolic model of Myxococcus stipitatus (strain DSM 14675 / JCM 12634 / Mx s8). It holds 17 reactions and 18 genes.
The model assigns no subsystems; reactions are grouped by the KEGG pathway of their KEGG reaction, so a group may be only a fragment of its pathway. Arrows are two-way because the pipeline did not curate directions.

1. L-Valine:2-oxoglutarate aminotransferase, EC 2.6.1.42, 2.6.1.6
   3-methyl-2-oxobutanoate + L-glutamate <-> L-valine zwitterion + 2-oxoglutarate  (intracellular)
   Genes: MYSTI_01715 or MYSTI_03447 or MYSTI_01116

2. pyruvate:pyruvate acetaldehydetransferase (decarboxylating), EC 2.2.1.6, 4.1.3.18
   H(+) + 2 pyruvate <-> CO(2) + 2-acetyllactate  (intracellular)
   Genes: MYSTI_03323

3. L-aspartate 1-carboxy-lyase (beta-alanine-forming), EC 4.1.1.11, 4.1.1.15
   H(+) + L-aspartate(1-) <-> CO(2) + beta-alanine zwitterion  (intracellular)
   Genes: MYSTI_01773 or MYSTI_07428

4. (R)-Pantoate:beta-alanine ligase (AMP-forming), EC 6.3.2.1
   H(+) + diphosphate(3-) + AMP + (R)-pantothenate <-> beta-alanine zwitterion + ATP + (R)-pantoate  (intracellular)
   Genes: MYSTI_02351

5. Pantothenate amidohydrolase, EC 3.5.1.22
   H2O + (R)-pantothenate <-> beta-alanine zwitterion + (R)-pantoate  (intracellular)
   Genes: MYSTI_02351

6. (R)-Pantoate:NADP+ 2-oxidoreductase, EC 1.1.1.169
   H(+) + NADPH + 2-dehydropantoate <-> NADP(+) + (R)-pantoate  (intracellular)
   Genes: MYSTI_03604

7. N-[(R)-4'-Phosphopantothenoyl]-L-cysteine carboxy-lyase, EC 4.1.1.36
   H(+) + N-[(R)-4-phosphonatopantothenoyl]-L-cysteinate <-> CO(2) + D-pantetheine 4'-phosphate  (intracellular)
   Genes: MYSTI_04883

8. ATP:pantothenate 4'-phosphotransferase, EC 2.7.1.33, 2.7.1.34
   H(+) + D-pantetheine 4'-phosphate + ADP <-> pantetheine + ATP  (intracellular)
   Genes: MYSTI_02674 or MYSTI_03801

9. ATP:pantetheine-4'-phosphate adenylyltransferase, EC 2.7.7.3
   H(+) + ATP + D-pantetheine 4'-phosphate <-> diphosphate(3-) + 3'-dephospho-CoA(2-)  (intracellular)
   Genes: MYSTI_04547 or MYSTI_05921

10. ATP:dephospho-CoA 3'-phosphotransferase, EC 2.7.1.24
   H(+) + CoA + ADP <-> ATP + 3'-dephospho-CoA(2-)  (intracellular)
   Genes: MYSTI_03481

11. Dephospho-CoA nucleotidohydrolase, EC 3.6.1.9
   H2O + 3'-dephospho-CoA(2-) <-> 2 H(+) + AMP + D-pantetheine 4'-phosphate  (intracellular)
   Genes: MYSTI_04547 or MYSTI_05921

12. (R)-4'-Phosphopantothenate:L-cysteine ligase, EC 6.3.2.5
   H(+) + diphosphate(3-) + AMP + N-[(R)-4-phosphonatopantothenoyl]-L-cysteinate <-> ATP + (R)-4'-phosphopantothenate + L-cysteine zwitterion  (intracellular)
   Genes: MYSTI_04883

13. (R)-4'-Phosphopantothenate:L-cysteine ligase, EC 6.3.2.5
   (R)-4'-phosphopantothenate + L-cysteine zwitterion + CTP(3-) <-> H(+) + diphosphate(3-) + CMP + N-[(R)-4-phosphonatopantothenoyl]-L-cysteinate  (intracellular)
   Genes: MYSTI_04883

14. ATP:pantothenate 4'-phosphotransferase, EC 2.7.1.33
   H(+) + N-[(R)-4-phosphonatopantothenoyl]-L-cysteinate + ADP <-> ATP + N-[(R)-pantothenoyl]-L-cysteinate  (intracellular)
   Genes: MYSTI_02674 or MYSTI_03801

15. ATP:pantothenate 4'-phosphotransferase, EC 2.7.1.33
   H(+) + (R)-4'-phosphopantothenate + ADP <-> ATP + (R)-pantothenate  (intracellular)
   Genes: MYSTI_02674 or MYSTI_03801

16. CoA:apo-[acyl-carrier-protein] pantetheinephosphotransferase, EC 2.7.8.-, 2.7.8.7
   CoA + apo-[acyl-carrier protein] <-> adenosine 3',5'-bisphosphate + holo-[acyl-carrier protein]  (intracellular)
   Genes: MYSTI_04858 or MYSTI_04484 or MYSTI_04783

17. 5,10-Methylenetetrahydrofolate:3-methyl-2-oxobutanoate hydroxymethyltransferase, EC 2.1.2.11
   (6R)-5,10-methylenetetrahydrofolate + H2O + 3-methyl-2-oxobutanoate <-> (6S)-5,6,7,8-tetrahydrofolate + 2-dehydropantoate  (intracellular)
   Genes: MYSTI_02350

Genes: MYSTI_01715, MYSTI_03447, MYSTI_01116, MYSTI_03323, MYSTI_02351, MYSTI_01773, MYSTI_07428, MYSTI_03481, MYSTI_04858, MYSTI_04484, MYSTI_04783, MYSTI_02674, MYSTI_03801, MYSTI_04883, MYSTI_03604, MYSTI_02350, MYSTI_04547, MYSTI_05921